Pseudomonas aeruginosa UCBPP-PA14 (sidrho/Capstone-modeling): Cysteine and methionine metabolism
Organism: Pseudomonas aeruginosa UCBPP-PA14
21 reactions and 18 genes.

reaction | equation | compartment | EC | gene rule | PMID
Homoserine O-succinyltransferase | Succinyl-CoA + L-Homoserine -> CoA + O-Succinyl-L-homoserine | cytosol | 2.3.1.46 | metX [PA14_05080] | -
O-succinylhomoserine lyase (L-cysteine) | Succinate + Cystathionine <-> L-Cysteine + O-Succinyl-L-homoserine | cytosol | 2.5.1.48 | PA14_05230 | -
Metb1 | L-Cysteine + O-Acetyl-L-homoserine <-> Acetate + Cystathionine | cytosol | 2.5.1.48 | PA14_05230 | -
Cystathionine beta synthase | L-Serine + Homocysteine <-> H2O + Cystathionine | cytosol | 4.2.1.22 | PA14_05220 | -
cystathionine g-lyase | H2O + Cystathionine -> NH3 + L-Cysteine + 2-Oxobutyrate | cytosol | 4.4.1.1 | PA14_05230 | -
O succinylhomoserine lyase  H2S | H2S + O-Succinyl-L-homoserine -> Succinate + H+ + Homocysteine | cytosol | 2.5.1.-, 2.5.1.48, 4.2.99.9 | metZ [PA14_23930] | -
Methionine synthase | Homocysteine + 5-Methyltetrahydrofolate <-> L-Methionine + Tetrahydrofolate | cytosol | 2.1.1.13, 2.1.1.14 | metH [PA14_40670] | -
2-keto-4-methylthiobutyrate transamination | L-Glutamate + 4-methylthio 2-oxobutyrate <-> 2-Oxoglutarate + L-Methionine | cytosol | 2.6.1.5, 2.6.1.57 | phhC [PA14_53010] or tyrB [PA14_23500] | -
Formylmethionine deformylase | H2O + N-Formyl-L-methionine <-> Formate + L-Methionine | cytosol | 3.5.1.31 | PA14_49870 | -
1 2 dihydroxy 3 keto 5 methylthiopentene dioxygenase  3 methylthiopropionate | O2 + 1,2-dihydroxy-3-keto-5-methylthiopentene <-> Formate + CO + 3-Methylthiopropionate | cytosol | 1.13.11.53 | PA14_42730 | -
2-keto-4-methylthiobutyrate transamination | L-Phenylalanine + 4-methylthio 2-oxobutyrate <-> L-Methionine + 2-oxo-3-p-tolylpropanate | cytosol | - | tyrB [PA14_23500] | -
2-keto-4-methylthiobutyrate transamination | L-Tyrosine + 4-methylthio 2-oxobutyrate <-> L-Methionine + 3-(4-hydroxyphenyl)-2-oxopropanoate | cytosol | - | tyrB [PA14_23500] | -
2-keto-4-methylthiobutyrate transamination | L-Glutamine + 4-methylthio 2-oxobutyrate <-> L-Methionine + 4-carbamoyl-2-oxobutanate | cytosol | 2.6.1.5, 2.6.1.57 | tyrB [PA14_23500] | -
5'-methylthioadenosine phosphorylase | Phosphate + H+ + 5-Methylthioadenosine <-> Adenine + methylthioribose-1-phosphate | cytosol | 2.4.2.28 | PA14_25210 | -
5-methylthioribose-1-phosphate isomerase | methylthioribose-1-phosphate <-> methylthioribulose-1-phosphate | cytosol | 5.3.1.23 | PA14_23250 | -
5-Methylthio-5-deoxy-D-ribulose 1-phosphate dehydratase | methylthioribulose-1-phosphate -> H2O + 2,3-diketo5-methylthio-1-phosphopentane | cytosol | 4.2.1.109 | PA14_42740 | -
enolase-phosphatase E-1 | H2O + 2,3-diketo5-methylthio-1-phosphopentane <-> Phosphate + 2 H+ + 1,2-dihydroxy-3-keto-5-methylthiopentene | cytosol | 3.1.3.77 | masA [PA14_42720] | -
1 2 dihydroxy 3 keto 5 methylthiopentene dioxygenase  2 keto 4 methylthiobutyrate | O2 + 1,2-dihydroxy-3-keto-5-methylthiopentene -> Formate + H+ + 4-methylthio 2-oxobutyrate | cytosol | 1.13.11.54 | PA14_42730 | -
serine O-acetyltransferase | Acetyl-CoA + L-Serine -> CoA + O-Acetyl-L-serine | cytosol | 2.3.1.30 | cysE [PA14_14700] or PA14_54880 | -
Cysteine synthase | H2S + O-Acetyl-L-serine -> Acetate + H+ + L-Cysteine | cytosol | 2.5.1.47, 2.5.1.65, 4.2.99.8 | cysK [PA14_29110] or cysM [PA14_52210] | -
O acetylhomoserine  thiol  lyase | MTTL + O-Acetyl-L-homoserine -> Acetate + L-Methionine + H+ | cytosol | 2.5.1.49 | metY [PA14_66440] | -

Genes: phhC, tyrB, cysK, cysM, metX, PA14_05220, PA14_05230, PA14_49870, PA14_42740, PA14_42730, masA, metH, PA14_25210, metZ, PA14_23250, cysE, PA14_54880, metY